A KEGG organism pathway
Organism: Geobacillus thermocatenulatus (Prokaryotes > Bacteria > Bacilli > Geobacillus) (part 6 of 8)
The steps and any description are KEGG's general ones. This genome's genes are matched to them by orthology.

Further reactions
  L-Glutamate 5-semialdehyde <=> L-Glutamate. L-Glutamate 5-semialdehyde + NADP+ + H2O <=> L-Glutamate + NADPH + H+ (R13148, EC 1.2.1.88). Catalysed by 1-pyrroline-5-carboxylate dehydrogenase: GT3921_00470.
  Nitrate <=> Nitrite. Nitrate + Hydroquinone <=> Nitrite + Quinone + H2O (R09497, EC 1.7.5.1). Catalysed by nitrate reductase / nitrite oxidoreductase, alpha subunit: GT3921_10370; nitrate reductase / nitrite oxidoreductase, beta subunit: GT3921_10365; nitrate reductase gamma subunit: GT3921_10355.
  UDP-alpha-D-galactose <=> UDP-alpha-D-galactofuranose (R00505, EC 5.4.99.9). Catalysed by UDP-galactopyranose mutase: GT3921_03475.
  Hexadecanoic acid <=> Palmitoyl-CoA. ATP + Hexadecanoic acid + CoA <=> AMP + Palmitoyl-CoA + Diphosphate (R01280, EC 6.2.1.3). Catalysed by long-chain-fatty-acid---CoA ligase: GT3921_05525, GT3921_05970, GT3921_14335, GT3921_16235.
  Ubiquinone + NADH + H+ => Ubiquinol + NAD+. Ubiquinone + NADH + H+ + 4 H+ <=> Ubiquinol + NAD+ + 4 H+ (R11945, EC 7.1.1.2). Catalysed by NADH-quinone oxidoreductase subunit A: GT3921_02175; NADH-quinone oxidoreductase subunit B: GT3921_02180; NADH-quinone oxidoreductase subunit C: GT3921_02185; NADH-quinone oxidoreductase subunit D: GT3921_02190; NADH-quinone oxidoreductase subunit H: GT3921_02195; NADH-quinone oxidoreductase subunit I: GT3921_02200; NADH-quinone oxidoreductase subunit J: GT3921_02205; NADH-quinone oxidoreductase subunit K: GT3921_02210; NADH-quinone oxidoreductase subunit L: GT3921_02215; NADH-quinone oxidoreductase subunit M: GT3921_02220; NADH-quinone oxidoreductase subunit N: GT3921_02225.
  D-Ribose 5-phosphate <=> 5-Phospho-alpha-D-ribose 1-diphosphate. ATP + D-Ribose 5-phosphate <=> AMP + 5-Phospho-alpha-D-ribose 1-diphosphate (R01049, EC 2.7.6.1). Catalysed by ribose-phosphate pyrophosphokinase: GT3921_01180.
  D-Ribose 5-phosphate + D-Glyceraldehyde 3-phosphate + L-Glutamine <=> Pyridoxal phosphate. D-Ribose 5-phosphate + D-Glyceraldehyde 3-phosphate + L-Glutamine <=> Pyridoxal phosphate + L-Glutamate + 3 H2O + Orthophosphate (R10089, EC 4.3.3.6). Catalysed by pyridoxal 5'-phosphate synthase pdxS subunit: GT3921_01370; pyridoxal 5'-phosphate synthase pdxT subunit: GT3921_01365.
  2-Oxoadipate <=> Glutaryl-CoA. 2-Oxoadipate + CoA + NAD+ <=> Glutaryl-CoA + CO2 + NADH + H+ (R01933, EC 1.2.1.-). Catalysed by dihydrolipoyl dehydrogenase: GT3921_07580, GT3921_14185; 2-oxoglutarate dehydrogenase E2 component (dihydrolipoamide succinyltransferase): GT3921_14365.
  Malonyl-[acyl-carrier protein] + Hexadecanoyl-[acp] <=> 3-Oxostearoyl-[acp]. Hexadecanoyl-[acp] + Malonyl-[acyl-carrier protein] <=> 3-Oxostearoyl-[acp] + Acyl-carrier protein + CO2 (R07762, EC 2.3.1.179). Catalysed by 3-oxoacyl-[acyl-carrier-protein] synthase II: GT3921_15395.
  3-Oxostearoyl-[acp] <=> (3R)-3-Hydroxyoctadecanoyl-[acyl-carrier protein]. 3-Oxostearoyl-[acp] + NADPH + H+ <=> (3R)-3-Hydroxyoctadecanoyl-[acyl-carrier protein] + NADP+ (R07763, EC 1.1.1.100). Catalysed by 3-oxoacyl-[acyl-carrier protein] reductase: GT3921_05545, fabG, GT3921_11155, GT3921_13570, GT3921_14355.
  (3R)-3-Hydroxyoctadecanoyl-[acyl-carrier protein] <=> (2E)-Octadecenoyl-[acp]. (3R)-3-Hydroxyoctadecanoyl-[acyl-carrier protein] <=> (2E)-Octadecenoyl-[acp] + H2O (R07764, EC 2.3.1.-, 4.2.1.-). Catalysed by 3-hydroxyacyl-[acyl-carrier-protein] dehydratase: GT3921_02295.
  (2E)-Octadecenoyl-[acp] <=> Octadecanoyl-[acyl-carrier protein]. (2E)-Octadecenoyl-[acp] + NADH + H+ <=> Octadecanoyl-[acyl-carrier protein] + NAD+ (R07765, EC 1.3.1.9). Catalysed by enoyl-[acyl-carrier protein] reductase I: GT3921_15245; enoyl-[acyl-carrier protein] reductase II: GT3921_09420.
  Retinol <=> Retinal. Retinol + NAD+ <=> Retinal + NADH + H+ (R02124, EC 1.1.1.1). Catalysed by S-(hydroxymethyl)glutathione dehydrogenase / alcohol dehydrogenase: GT3921_05565; alcohol dehydrogenase, propanol-preferring: GT3921_15795.
  CoA <=> Acyl-carrier protein. CoA + Apo-[acyl-carrier protein] <=> Adenosine 3',5'-bisphosphate + Acyl-carrier protein (R01625, EC 2.7.8.7). Catalysed by holo-[acyl-carrier protein] synthase: GT3921_00270.
  Acetoacetyl-CoA <=> Acetoacetate. ATP + Acetoacetate + CoA <=> AMP + Diphosphate + Acetoacetyl-CoA (R01357, EC 6.2.1.16). Catalysed by acetoacetyl-CoA synthetase: GT3921_11975.
  Acetoacetyl-CoA <=> (S)-3-Hydroxybutanoyl-CoA. (S)-3-Hydroxybutanoyl-CoA + NADP+ <=> Acetoacetyl-CoA + NADPH + H+ (R01976, EC 1.1.1.157). Catalysed by 3-hydroxybutyryl-CoA dehydrogenase: GT3921_01985, GT3921_09395, GT3921_12925.
  Propanoyl-CoA <=> Propanoyl phosphate. Propanoyl-CoA + Orthophosphate <=> Propanoyl phosphate + CoA (R00921, EC 2.3.1.8). Catalysed by phosphate acetyltransferase: GT3921_01890; putative phosphotransacetylase: GT3921_09515, GT3921_14665.
  Propanoyl-CoA <=> 2-Methylacetoacetyl-CoA. Propanoyl-CoA + Acetyl-CoA <=> CoA + 2-Methylacetoacetyl-CoA (R00927, EC 2.3.1.16). Catalysed by acetyl-CoA acyltransferase: GT3921_04090, GT3921_05550, GT3921_12920.
  Propanoyl-CoA <=> Enzyme N6-(S-propyldihydrolipoyl)lysine. Propanoyl-CoA + Enzyme N6-(dihydrolipoyl)lysine <=> CoA + Enzyme N6-(S-propyldihydrolipoyl)lysine (R10998, EC 2.3.1.168). Catalysed by 2-oxoisovalerate dehydrogenase E2 component (dihydrolipoyl transacylase): GT3921_07595.
  L-Glutamate <=> L-Glutamine. L-Glutamine + H2O <=> L-Glutamate + Ammonia (R00256, EC 3.5.1.2, 6.3.5.5). Catalysed by carbamoyl-phosphate synthase large subunit: GT3921_03485, GT3921_13740, GT3921_15435; carbamoyl-phosphate synthase small subunit: GT3921_13745, GT3921_15440; phosphoribosylformylglycinamidine synthase subunit PurQ / glutaminase: GT3921_18125.
  2-Oxoglutaramate <=> 2-Oxoglutarate. 2-Oxoglutaramate + H2O <=> 2-Oxoglutarate + Ammonia (R00269, EC 3.5.1.3). Catalysed by omega-amidase: GT3921_14705.
  L-Glutamate <=> D-Glutamate (R00260, EC 5.1.1.3). Catalysed by glutamate racemase: GT3921_06105.
  2-Oxoglutarate <=> L-Glutamate. 2 L-Glutamate + NADP+ <=> L-Glutamine + 2-Oxoglutarate + NADPH + H+ (R00114, EC 1.4.1.13). Catalysed by glutamate synthase (NADPH) large chain: GT3921_12155; glutamate synthase (NADPH) small chain: GT3921_12150.
  L-Glutamate <=> (S)-1-Pyrroline-5-carboxylate. (S)-1-Pyrroline-5-carboxylate + NAD+ + 2 H2O <=> L-Glutamate + NADH + H+ (R00707, EC 1.2.1.88). Catalysed by 1-pyrroline-5-carboxylate dehydrogenase: GT3921_00470.
  2-Oxoglutarate <=> L-Glutamate. L-Glutamate + NAD+ + H2O <=> 2-Oxoglutarate + Ammonia + NADH + H+ (R00243, EC 1.4.1.2). Catalysed by glutamate dehydrogenase: GT3921_00460, GT3921_08330.
  (4R)-4-Hydroxy-2-oxoglutarate <=> L-erythro-4-Hydroxyglutamate. L-erythro-4-Hydroxyglutamate + 2-Oxoglutarate <=> (4R)-4-Hydroxy-2-oxoglutarate + L-Glutamate (R05052, EC 2.6.1.1). Catalysed by aspartate aminotransferase: GT3921_08645.
  L-erythro-4-Hydroxyglutamate <=> L-1-Pyrroline-3-hydroxy-5-carboxylate. L-1-Pyrroline-3-hydroxy-5-carboxylate + NAD+ + 2 H2O <=> L-erythro-4-Hydroxyglutamate + NADH + H+ (R04444, EC 1.2.1.88). Catalysed by 1-pyrroline-5-carboxylate dehydrogenase: GT3921_00470.
  L-erythro-4-Hydroxyglutamate <=> L-1-Pyrroline-3-hydroxy-5-carboxylate. L-1-Pyrroline-3-hydroxy-5-carboxylate + NADP+ + 2 H2O <=> L-erythro-4-Hydroxyglutamate + NADPH + H+ (R04445, EC 1.2.1.88). Catalysed by 1-pyrroline-5-carboxylate dehydrogenase: GT3921_00470.
  L-erythro-4-Hydroxyglutamate <=> L-4-Hydroxyglutamate semialdehyde. L-erythro-4-Hydroxyglutamate + NADH + H+ <=> L-4-Hydroxyglutamate semialdehyde + NAD+ + H2O (R05051, EC 1.2.1.88). Catalysed by 1-pyrroline-5-carboxylate dehydrogenase: GT3921_00470.
  (4R)-4-Hydroxy-2-oxoglutarate <=> L-erythro-4-Hydroxyglutamate. D-Aspartate + (4R)-4-Hydroxy-2-oxoglutarate <=> Oxaloacetate + L-erythro-4-Hydroxyglutamate (R05053, EC 2.6.1.21). Catalysed by D-alanine transaminase: GT3921_16215.
  Glyoxylate <=> Glycolate. Glycolate + Acceptor <=> Glyoxylate + Reduced acceptor (R00476, EC 1.1.99.14). Catalysed by glycolate dehydrogenase FAD-linked subunit: GT3921_11740; glycolate dehydrogenase FAD-binding subunit: GT3921_11750; glycolate dehydrogenase iron-sulfur subunit: GT3921_11745.
  Pyridoxine <=> Pyridoxine phosphate. ATP + Pyridoxine <=> ADP + Pyridoxine phosphate (R01909, EC 2.7.1.35). Catalysed by pyridoxine kinase: GT3921_01720.
  Hydroxypyruvate <=> 2-Hydroxy-3-oxopropanoate (R01394, EC 5.3.1.22). Catalysed by hydroxypyruvate isomerase: GT3921_11765.
  Glycine <=> L-Threonine. L-Threonine <=> Glycine + Acetaldehyde (R00751, EC 4.1.2.48). Catalysed by threonine aldolase: GT3921_05610.
  Acetate <=> Acetyl adenylate. ATP + Acetate <=> Diphosphate + Acetyl adenylate (R00316, EC 6.2.1.1). Catalysed by acetyl-CoA synthetase: GT3921_05410, GT3921_05470.
  Acetyl adenylate <=> Acetyl-CoA. Acetyl adenylate + CoA <=> AMP + Acetyl-CoA (R00236, EC 6.2.1.1). Catalysed by acetyl-CoA synthetase: GT3921_05410, GT3921_05470.
  Acetaldehyde <=> Acetate. Acetaldehyde + NAD+ + H2O <=> Acetate + NADH + H+ (R00710, EC 1.2.1.3). Catalysed by aldehyde dehydrogenase (NAD+): GT3921_00415, GT3921_09390.
  Acetaldehyde <=> Acetate. Acetaldehyde + NADP+ + H2O <=> Acetate + NADPH + H+ (R00711, EC 1.2.1.-). Catalysed by aldehyde dehydrogenase: GT3921_02945.
  Pyruvate <=> (R)-Lactate. (R)-Lactate + 2 Ferricytochrome c <=> Pyruvate + 2 Ferrocytochrome c + 2 H+ (R00197, EC 1.1.2.4). Catalysed by D-lactate dehydrogenase (cytochrome): GT3921_02795.
  Acetyl phosphate <=> Acetate. Acetyl phosphate + H2O <=> Acetate + Orthophosphate (R00317, EC 3.6.1.7). Catalysed by acylphosphatase: GT3921_17165.
  Pyruvate <=> (S)-Lactate. (S)-Lactate + NAD+ <=> Pyruvate + NADH + H+ (R00703, EC 1.1.1.27). Catalysed by L-lactate dehydrogenase: GT3921_16840.
  Pyruvate <=> L-Cysteine. L-Cysteine + H2O <=> Hydrogen sulfide + Pyruvate + Ammonia (R00782, EC 4.4.1.1, 4.4.1.13). Catalysed by cysteine-S-conjugate beta-lyase: GT3921_15095; cysteine-S-conjugate beta-lyase: GT3921_04440; cystathionine gamma-lyase / homocysteine desulfhydrase: GT3921_06745.
  L-Cystine <=> Thiocysteine. L-Cystine + H2O <=> Pyruvate + Ammonia + Thiocysteine (R02408, EC 4.4.1.1, 4.4.1.13). Catalysed by cysteine-S-conjugate beta-lyase: GT3921_15095; cysteine-S-conjugate beta-lyase: GT3921_04440; cystathionine gamma-lyase / homocysteine desulfhydrase: GT3921_06745.
  L-Cysteate <=> 3-Sulfopyruvate. L-Cysteate + 2-Oxoglutarate <=> 3-Sulfopyruvate + L-Glutamate (R02433, EC 2.6.1.1). Catalysed by aspartate aminotransferase: GT3921_08645.
  Pyruvate <=> D-Alanine. D-Alanine + 2-Oxoglutarate <=> Pyruvate + D-Glutamate (R01148, EC 2.6.1.21). Catalysed by D-alanine transaminase: GT3921_16215.
  D-Alanine <=> D-Alanyl-D-alanine. ATP + 2 D-Alanine <=> ADP + Orthophosphate + D-Alanyl-D-alanine (R01150, EC 6.3.2.4). Catalysed by D-alanine-D-alanine ligase: GT3921_00295.
  Pyruvate <=> D-Alanine. D-Amino acid + Pyruvate <=> 2-Oxo acid + D-Alanine (R01344, EC 2.6.1.21). Catalysed by D-alanine transaminase: GT3921_16215.
  Pyruvate <=> Mercaptopyruvate. Mercaptopyruvate + Thioredoxin <=> Hydrogen sulfide + Pyruvate + Thioredoxin disulfide (R03105, EC 2.8.1.2). Catalysed by thiosulfate/3-mercaptopyruvate sulfurtransferase: GT3921_11605.
  3-Sulfinylpyruvate <=> 3-Sulfino-L-alanine. 3-Sulfino-L-alanine + 2-Oxoglutarate <=> 3-Sulfinylpyruvate + L-Glutamate (R02619, EC 2.6.1.1). Catalysed by aspartate aminotransferase: GT3921_08645.
  L-Cysteine + [Enzyme]-cysteine <=> [Enzyme]-S-sulfanylcysteine. [Enzyme]-cysteine + L-Cysteine <=> [Enzyme]-S-sulfanylcysteine + L-Alanine (R07460, EC 2.8.1.7). Catalysed by cysteine desulfurase: GT3921_05455, GT3921_06440, GT3921_06630.
  Taurine <=> Sulfoacetaldehyde. Taurine + Pyruvate <=> Sulfoacetaldehyde + L-Alanine (R05652, EC 2.6.1.77). Catalysed by taurine-pyruvate aminotransferase: GT3921_12175.
  Mercaptopyruvate <=> L-Cysteine. L-Cysteine + 2-Oxoglutarate <=> Mercaptopyruvate + Glutamate (R00896, EC 2.6.1.1). Catalysed by aspartate aminotransferase: GT3921_08645.
  Phosphoenolpyruvate <=> Pyruvate. Nucleoside triphosphate + Pyruvate <=> NDP + Phosphoenolpyruvate (R02320, EC 2.7.1.40). Catalysed by pyruvate kinase: GT3921_04030, GT3921_05735.
  Oxaloacetate <=> L-Aspartate. L-Aspartate + H2O + Oxygen <=> Oxaloacetate + Ammonia + Hydrogen peroxide (R00357, EC 1.4.3.16, 1.4.3.2). Catalysed by L-aspartate oxidase: GT3921_06445; L-amino-acid oxidase: GT3921_18045.
  L-Threonine O-3-phosphate <=> D-1-Aminopropan-2-ol O-phosphate. L-Threonine O-3-phosphate <=> D-1-Aminopropan-2-ol O-phosphate + CO2 (R06530, EC 4.1.1.81). Catalysed by threonine-phosphate decarboxylase: GT3921_08210.
  Glyoxylate <=> Glycolate. Glycolate + NAD+ <=> Glyoxylate + NADH + H+ (R00717, EC 1.1.1.26). Catalysed by glyoxylate reductase: GT3921_04295.
  2-Oxoglutarate <=> Succinyl-CoA. 2-Oxoglutarate + CoA + NAD+ <=> Succinyl-CoA + CO2 + NADH + H+ (R08549, EC 1.2.1.105). Catalysed by 2-oxoglutarate dehydrogenase E1 component: GT3921_14370; dihydrolipoyl dehydrogenase: GT3921_07580, GT3921_14185; 2-oxoglutarate dehydrogenase E2 component (dihydrolipoamide succinyltransferase): GT3921_14365.
  D-Glutamate <=> D-Glutamine. D-Glutamine + H2O <=> D-Glutamate + Ammonia (R01579, EC 3.5.1.2). Catalysed by phosphoribosylformylglycinamidine synthase subunit PurQ / glutaminase: GT3921_18125.
  2-Methylpropanoyl-CoA <=> 2-Methylprop-2-enoyl-CoA. 2-Methylpropanoyl-CoA + Acceptor <=> 2-Methylprop-2-enoyl-CoA + Reduced acceptor (R02661, EC 1.3.8.1, 1.3.8.7). Catalysed by butyryl-CoA dehydrogenase: GT3921_01995; acyl-CoA dehydrogenase: GT3921_05535, GT3921_11160, GT3921_12940, GT3921_14345.
  2-Methylprop-2-enoyl-CoA <=> (S)-3-Hydroxyisobutyryl-CoA. 2-Methylprop-2-enoyl-CoA + H2O <=> (S)-3-Hydroxyisobutyryl-CoA (R04224, EC 4.2.1.17). Catalysed by enoyl-CoA hydratase: GT3921_09380.
  (S)-3-Hydroxyisobutyrate <=> (S)-Methylmalonate semialdehyde. (S)-3-Hydroxyisobutyrate + NAD+ <=> (S)-Methylmalonate semialdehyde + NADH + H+ (R05066, EC 1.1.1.31). Catalysed by 3-hydroxyisobutyrate dehydrogenase: GT3921_11760.
  (S)-Methylmalonate semialdehyde <=> Propanoyl-CoA. (S)-Methylmalonate semialdehyde + CoA + NAD+ <=> Propanoyl-CoA + CO2 + NADH + H+ (R00935, EC 1.2.1.27). Catalysed by malonate-semialdehyde dehydrogenase (acetylating) / methylmalonate-semialdehyde dehydrogenase: GT3921_09805, GT3921_12180.
  (S)-Methylmalonate semialdehyde <=> Methylmalonate. (S)-Methylmalonate semialdehyde + NAD+ + H2O <=> Methylmalonate + NADH + H+ (R03869, EC 1.2.1.3). Catalysed by aldehyde dehydrogenase (NAD+): GT3921_00415, GT3921_09390.
  2-Methylpropanoyl-CoA <=> [Dihydrolipoyllysine-residue (2-methylpropanoyl)transferase] S-(2-methylpropanoyl)dihydrolipoyllysine. 2-Methylpropanoyl-CoA + Enzyme N6-(dihydrolipoyl)lysine <=> CoA + [Dihydrolipoyllysine-residue (2-methylpropanoyl)transferase] S-(2-methylpropanoyl)dihydrolipoyllysine (R02662, EC 2.3.1.168). Catalysed by 2-oxoisovalerate dehydrogenase E2 component (dihydrolipoyl transacylase): GT3921_07595.
  D-Phenylalanine <=> Phenylpyruvate. D-Phenylalanine + 2-Oxoglutarate <=> Phenylpyruvate + D-Glutamate (R01582, EC 2.6.1.21). Catalysed by D-alanine transaminase: GT3921_16215.
  L-Phenylalanine <=> Phenylpyruvate. L-Phenylalanine + H2O + NAD+ <=> Phenylpyruvate + Ammonia + NADH + H+ (R00688, EC 1.4.1.20). Catalysed by phenylalanine dehydrogenase: GT3921_09425.
  L-Phenylalanine <=> Phenylpyruvate. L-Phenylalanine + H2O + Oxygen <=> Phenylpyruvate + Ammonia + Hydrogen peroxide (R00689, EC 1.4.3.2). Catalysed by L-amino-acid oxidase: GT3921_18045.
  2-Phenylacetamide <=> Phenylacetic acid. 2-Phenylacetamide + H2O <=> Phenylacetic acid + Ammonia (R02540, EC 3.5.1.4). Catalysed by amidase: GT3921_08175.
  L-Phenylalanine <=> 2-Phenylacetamide. L-Phenylalanine + Oxygen <=> 2-Phenylacetamide + CO2 (R00698, EC 1.11.1.21). Catalysed by catalase-peroxidase: GT3921_10920.
  L-Tyrosine <=> 3-(4-Hydroxyphenyl)pyruvate. L-Tyrosine + H2O + NAD+ <=> 3-(4-Hydroxyphenyl)pyruvate + Ammonia + NADH + H+ (R09830, EC 1.4.1.20). Catalysed by phenylalanine dehydrogenase: GT3921_09425.
  4-Hydroxyphenylacetate <=> 3,4-Dihydroxyphenylacetate. 4-Hydroxyphenylacetate + Oxygen + NADH + H+ <=> 3,4-Dihydroxyphenylacetate + NAD+ + H2O (R02698, EC 1.14.14.9). Catalysed by 4-hydroxyphenylacetate 3-monooxygenase: GT3921_03955.
  4-Coumaryl alcohol <=> p-Hydroxyphenyl lignin (R04007, EC 1.11.1.21). Catalysed by catalase-peroxidase: GT3921_10920.
  Coniferyl alcohol <=> Guaiacyl lignin (R02596, EC 1.11.1.21). Catalysed by catalase-peroxidase: GT3921_10920.
  Sinapyl alcohol <=> Syringyl lignin (R03919, EC 1.11.1.21). Catalysed by catalase-peroxidase: GT3921_10920.
  Itaconate <=> Itaconyl-CoA. ATP + Itaconate + CoA <=> ADP + Orthophosphate + Itaconyl-CoA (R02404, EC 6.2.1.5). Catalysed by succinyl-CoA synthetase alpha subunit: GT3921_13475; succinyl-CoA synthetase beta subunit: GT3921_13480.
  Glycerone phosphate <=> Methylglyoxal. Glycerone phosphate <=> Methylglyoxal + Orthophosphate (R01016, EC 4.2.3.3). Catalysed by methylglyoxal synthase: GT3921_08585.
  GTP <=> Guanosine 3'-diphosphate 5'-triphosphate. ATP + GTP <=> AMP + Guanosine 3'-diphosphate 5'-triphosphate (R00429, EC 2.7.6.5). Catalysed by GTP diphosphokinase / guanosine-3',5'-bis(diphosphate) 3'-diphosphatase: GT3921_06560; GTP pyrophosphokinase: GT3921_15270.
  Guanosine 3',5'-bis(diphosphate) <=> GDP. Guanosine 3',5'-bis(diphosphate) + H2O <=> GDP + Diphosphate (R00336, EC 3.1.7.2). Catalysed by GTP diphosphokinase / guanosine-3',5'-bis(diphosphate) 3'-diphosphatase: GT3921_06560.
  GDP <=> GTP. GTP + Pyruvate <=> GDP + Phosphoenolpyruvate (R00430, EC 2.7.1.40). Catalysed by pyruvate kinase: GT3921_04030, GT3921_05735.
  Guanine <=> GMP. GMP + Diphosphate <=> Guanine + 5-Phospho-alpha-D-ribose 1-diphosphate (R01229, EC 2.4.2.22, 2.4.2.8). Catalysed by hypoxanthine phosphoribosyltransferase: GT3921_01085; xanthine phosphoribosyltransferase: GT3921_11645.
  Xanthine <=> Xanthosine 5'-phosphate. Xanthosine 5'-phosphate + Diphosphate <=> Xanthine + 5-Phospho-alpha-D-ribose 1-diphosphate (R02142, EC 2.4.2.22, 2.4.2.8). Catalysed by hypoxanthine phosphoribosyltransferase: GT3921_01085; xanthine phosphoribosyltransferase: GT3921_11645.
  Xanthosine 5'-phosphate <=> Xanthosine. Xanthosine 5'-phosphate + H2O <=> Xanthosine + Orthophosphate (R02719, EC 3.1.3.5). Catalysed by 5'-nucleotidase: GT3921_10665.
  Xanthosine <=> Xanthine. Xanthosine + Orthophosphate <=> Xanthine + alpha-D-Ribose 1-phosphate (R02297, EC 2.4.2.1). Catalysed by purine-nucleoside phosphorylase: GT3921_07930; purine-nucleoside phosphorylase: GT3921_11510.
  dGTP <=> dGMP. dGTP + H2O <=> dGMP + Diphosphate (R01855, EC 3.6.1.-). Catalysed by XTP/dITP diphosphohydrolase: GT3921_06120.
  Deoxyguanosine <=> dGMP. dGMP + H2O <=> Deoxyguanosine + Orthophosphate (R01968, EC 3.1.3.5). Catalysed by 5'-nucleotidase: GT3921_10665.
  Deoxyguanosine <=> Guanine. Deoxyguanosine + Orthophosphate <=> Guanine + 2-Deoxy-D-ribose 1-phosphate (R01969, EC 2.4.2.1). Catalysed by purine-nucleoside phosphorylase: GT3921_07930; purine-nucleoside phosphorylase: GT3921_11510.
  Dihydrofolate <=> Folate. Dihydrofolate + NAD+ <=> Folate + NADH + H+ (R02235, EC 1.5.1.3). Catalysed by dihydrofolate reductase: GT3921_10600.
  Folate <=> Tetrahydrofolate. Tetrahydrofolate + 2 NAD+ <=> Folate + 2 NADH + 2 H+ (R00937, EC 1.5.1.3). Catalysed by dihydrofolate reductase: GT3921_10600.
  Tetrahydrofolate <=> 10-Formyltetrahydrofolate. 10-Formyltetrahydrofolate + H2O <=> Formate + Tetrahydrofolate (R00944, EC 3.5.1.10). Catalysed by formyltetrahydrofolate deformylase: GT3921_10875.
  Folinic acid <=> 5,10-Methenyltetrahydrofolate. ATP + Folinic acid + H+ <=> ADP + Orthophosphate + 5,10-Methenyltetrahydrofolate (R02301, EC 6.3.3.2). Catalysed by 5-formyltetrahydrofolate cyclo-ligase: GT3921_07220.
  Tetrahydrofolate <=> 10-Formyltetrahydrofolate. L-Methionyl-tRNA + 10-Formyltetrahydrofolate <=> Tetrahydrofolate + N-Formylmethionyl-tRNA (R03940, EC 2.1.2.9). Catalysed by methionyl-tRNA formyltransferase: GT3921_13660.
  Tetrahydrofolate <=> 5,10-Methenyltetrahydrofolate. 5'-Phosphoribosylglycinamide + 5,10-Methenyltetrahydrofolate + H2O <=> 5'-Phosphoribosyl-N-formylglycinamide + Tetrahydrofolate (R04326, EC 2.1.2.2). Catalysed by phosphoribosylglycinamide formyltransferase 1: GT3921_18105.
  Folate <=> Tetrahydrofolate. Tetrahydrofolate + 2 NADP+ <=> Folate + 2 NADPH + 2 H+ (R00940, EC 1.5.1.3). Catalysed by dihydrofolate reductase: GT3921_10600.
  Dihydrofolate <=> Folate. Dihydrofolate + NADP+ <=> Folate + NADPH + H+ (R02236, EC 1.5.1.3). Catalysed by dihydrofolate reductase: GT3921_10600.
  L-Methionine <=> 4-Methylthio-2-oxobutanoic acid. L-Methionine + H2O + Oxygen <=> 4-Methylthio-2-oxobutanoic acid + Ammonia + Hydrogen peroxide (R00648, EC 1.4.3.2). Catalysed by L-amino-acid oxidase: GT3921_18045.
  L-Methionine <=> Methanethiol. O-Acetyl-L-homoserine + Methanethiol <=> L-Methionine + Acetate (R00651, EC 2.5.1.49). Catalysed by O-acetylhomoserine (thiol)-lyase: GT3921_18010.
  Thiosulfate <=> Sulfite. Thiosulfate + Cyanide ion <=> Sulfite + Thiocyanate (R01931, EC 2.8.1.1). Catalysed by thiosulfate/3-mercaptopyruvate sulfurtransferase: GT3921_11605.
  P1,P4-Bis(5'-adenosyl)tetraphosphate <=> ADP. P1,P4-Bis(5'-adenosyl)tetraphosphate + H2O <=> 2 ADP (R00125, EC 3.6.1.41). Catalysed by bis(5'-nucleosyl)-tetraphosphatase (symmetrical): GT3921_06830.
  Adenosine <=> Adenine. Adenosine + Orthophosphate <=> Adenine + alpha-D-Ribose 1-phosphate (R01561, EC 2.4.2.1). Catalysed by purine-nucleoside phosphorylase: GT3921_07930; purine-nucleoside phosphorylase: GT3921_11510; purine-nucleoside/S-methyl-5'-thioadenosine phosphorylase / adenosine deaminase: GT3921_13840.
  AMP <=> Adenine. AMP + Diphosphate <=> Adenine + 5-Phospho-alpha-D-ribose 1-diphosphate (R00190, EC 2.4.2.7). Catalysed by adenine phosphoribosyltransferase: GT3921_06555.
  dATP <=> dADP. dATP + Pyruvate <=> dADP + Phosphoenolpyruvate (R01138, EC 2.7.1.40). Catalysed by pyruvate kinase: GT3921_04030, GT3921_05735.
  dADP <=> dAMP. ATP + dAMP <=> ADP + dADP (R01547, EC 2.7.4.3). Catalysed by adenylate kinase: GT3921_00695.
  dAMP <=> Deoxyadenosine. dAMP + H2O <=> Deoxyadenosine + Orthophosphate (R02088, EC 3.1.3.5). Catalysed by 5'-nucleotidase: GT3921_10665.
  Deoxyadenosine <=> Adenine. Deoxyadenosine + Orthophosphate <=> Adenine + 2-Deoxy-D-ribose 1-phosphate (R02557, EC 2.4.2.1). Catalysed by purine-nucleoside phosphorylase: GT3921_07930; purine-nucleoside phosphorylase: GT3921_11510.
  Methanesulfonic acid <=> Sulfite. Methanesulfonic acid + Reduced FMN + Oxygen <=> FMN + Sulfite + H2O + Formaldehyde (R10206, EC 1.14.14.34, 1.14.14.5). Catalysed by FMN reductase: GT3921_02920, GT3921_06020; alkanesulfonate monooxygenase: GT3921_02905, GT3921_06025.
  L-Methionine <=> L-Methionine S-oxide. L-Methionine + Thioredoxin disulfide + H2O <=> L-Methionine S-oxide + Thioredoxin (R02025, EC 1.8.4.14). Catalysed by L-methionine (R)-S-oxide reductase: GT3921_05440.
  Cob(I)yrinate a,c diamide <=> Adenosyl cobyrinate a,c diamide. Cob(I)yrinate a,c diamide + ATP <=> Adenosyl cobyrinate a,c diamide + Triphosphate (R05220, EC 2.5.1.17). Catalysed by cob(I)alamin adenosyltransferase: GT3921_08235; cob(I)alamin adenosyltransferase: GT3921_10545.
  1-(5'-Phosphoribosyl)-5-amino-4-imidazolecarboxamide <=> 5-Amino-4-imidazolecarboxyamide. 1-(5'-Phosphoribosyl)-5-amino-4-imidazolecarboxamide + Diphosphate <=> 5-Amino-4-imidazolecarboxyamide + 5-Phospho-alpha-D-ribose 1-diphosphate (R04378, EC 2.4.2.7). Catalysed by adenine phosphoribosyltransferase: GT3921_06555.
  Hypoxanthine <=> Adenine. Adenine + H2O <=> Hypoxanthine + Ammonia (R01244, EC 3.5.4.2). Catalysed by adenine deaminase: GT3921_09125, GT3921_18085.
  Hypoxanthine <=> Deoxyinosine. Deoxyinosine + Orthophosphate <=> Hypoxanthine + 2-Deoxy-D-ribose 1-phosphate (R02748, EC 2.4.2.1). Catalysed by purine-nucleoside phosphorylase: GT3921_07930; purine-nucleoside phosphorylase: GT3921_11510.
  IMP <=> Hypoxanthine. IMP + Diphosphate <=> Hypoxanthine + 5-Phospho-alpha-D-ribose 1-diphosphate (R01132, EC 2.4.2.8). Catalysed by hypoxanthine phosphoribosyltransferase: GT3921_01085.
  Dimethylallyl diphosphate <=> tRNA containing 6-isopentenyladenosine. Dimethylallyl diphosphate + tRNA adenine <=> Diphosphate + tRNA containing 6-isopentenyladenosine (R01122, EC 2.5.1.75). Catalysed by tRNA dimethylallyltransferase: GT3921_12960.
  3-Methyl-2-oxobutanoic acid <=> L-Valine. L-Valine + H2O + NAD+ <=> 3-Methyl-2-oxobutanoic acid + Ammonia + NADH + H+ (R01434, EC 1.4.1.9). Catalysed by leucine dehydrogenase: GT3921_07570.
  3-Methyl-2-oxobutanoic acid <=> [Dihydrolipoyllysine-residue (2-methylpropanoyl)transferase] S-(2-methylpropanoyl)dihydrolipoyllysine. 3-Methyl-2-oxobutanoic acid + Enzyme N6-(lipoyl)lysine <=> [Dihydrolipoyllysine-residue (2-methylpropanoyl)transferase] S-(2-methylpropanoyl)dihydrolipoyllysine + CO2 (R01701, EC 1.2.4.4). Catalysed by 2-oxoisovalerate dehydrogenase E1 component subunit alpha: GT3921_07585, GT3921_09445; 2-oxoisovalerate dehydrogenase E1 component subunit beta: GT3921_07590, GT3921_09450.
  2-Oxobutanoate <=> 2-(alpha-Hydroxypropyl)thiamine diphosphate. 2-Oxobutanoate + Thiamin diphosphate <=> 2-(alpha-Hydroxypropyl)thiamine diphosphate + CO2 (R10996, EC 1.2.4.4). Catalysed by 2-oxoisovalerate dehydrogenase E1 component subunit alpha: GT3921_07585, GT3921_09445; 2-oxoisovalerate dehydrogenase E1 component subunit beta: GT3921_07590, GT3921_09450.
  2-(alpha-Hydroxypropyl)thiamine diphosphate <=> Enzyme N6-(S-propyldihydrolipoyl)lysine. 2-(alpha-Hydroxypropyl)thiamine diphosphate + Enzyme N6-(lipoyl)lysine <=> Enzyme N6-(S-propyldihydrolipoyl)lysine + Thiamin diphosphate (R10997, EC 1.2.4.4). Catalysed by 2-oxoisovalerate dehydrogenase E1 component subunit alpha: GT3921_07585, GT3921_09445; 2-oxoisovalerate dehydrogenase E1 component subunit beta: GT3921_07590, GT3921_09450.
  (S)-3-Methyl-2-oxopentanoic acid <=> L-Isoleucine. L-Isoleucine + NAD+ + H2O <=> (S)-3-Methyl-2-oxopentanoic acid + Ammonia + NADH + H+ (R02196, EC 1.4.1.9). Catalysed by leucine dehydrogenase: GT3921_07570.
  (S)-3-Methyl-2-oxopentanoic acid <=> [Dihydrolipoyllysine-residue (2-methylpropanoyl)transferase] S-(2-methylbutanoyl)dihydrolipoyllysine. (S)-3-Methyl-2-oxopentanoic acid + Enzyme N6-(lipoyl)lysine <=> [Dihydrolipoyllysine-residue (2-methylpropanoyl)transferase] S-(2-methylbutanoyl)dihydrolipoyllysine + CO2 (R04225, EC 1.2.4.4). Catalysed by 2-oxoisovalerate dehydrogenase E1 component subunit alpha: GT3921_07585, GT3921_09445; 2-oxoisovalerate dehydrogenase E1 component subunit beta: GT3921_07590, GT3921_09450.
  (S)-2-Methylbutanoyl-CoA <=> [Dihydrolipoyllysine-residue (2-methylpropanoyl)transferase] S-(2-methylbutanoyl)dihydrolipoyllysine. (S)-2-Methylbutanoyl-CoA + Enzyme N6-(dihydrolipoyl)lysine <=> CoA + [Dihydrolipoyllysine-residue (2-methylpropanoyl)transferase] S-(2-methylbutanoyl)dihydrolipoyllysine (R03174, EC 2.3.1.168). Catalysed by 2-oxoisovalerate dehydrogenase E2 component (dihydrolipoyl transacylase): GT3921_07595.
  D-Fructose <=> D-Fructose 6-phosphate. ATP + D-Fructose <=> ADP + D-Fructose 6-phosphate (R00760, EC 2.7.1.4). Catalysed by fructokinase: GT3921_02925.
  D-Fructose 1-phosphate <=> Glycerone phosphate. D-Fructose 1-phosphate <=> Glycerone phosphate + D-Glyceraldehyde (R02568, EC 4.1.2.13). Catalysed by fructose-bisphosphate aldolase, class II: GT3921_02030.
  D-Fructose 1-phosphate <=> D-Fructose 1,6-bisphosphate. ATP + D-Fructose 1-phosphate <=> ADP + D-Fructose 1,6-bisphosphate (R13203, EC 2.7.1.56). Catalysed by 1-phosphofructokinase: GT3921_10305.
  D-Fructose <=> D-Fructose 1-phosphate. Protein N(pi)-phospho-L-histidine + D-Fructose <=> Protein histidine + D-Fructose 1-phosphate (R03232, EC 2.7.1.202). Catalysed by fructose PTS system EIIBC or EIIC component: GT3921_10310.
  alpha-D-Glucose <=> beta-D-Glucose (R01602, EC 5.1.3.3). Catalysed by aldose 1-epimerase: GT3921_10140.
  beta-D-Glucose <=> beta-D-Glucose 6-phosphate. ATP + beta-D-Glucose <=> ADP + beta-D-Glucose 6-phosphate (R01600, EC 2.7.1.2). Catalysed by glucokinase: GT3921_07255.
  alpha-D-Glucose 6-phosphate <=> alpha-D-Glucose. Protein N(pi)-phospho-L-histidine + D-Glucose <=> Protein histidine + alpha-D-Glucose 6-phosphate (R02738, EC 2.7.1.199). Catalysed by sugar PTS system EIIA component: GT3921_01745; glucose PTS system EIICBA or EIICB component: GT3921_14445.
  CTP <=> CMP. CTP + H2O <=> CMP + Diphosphate (R00515, EC 3.6.1.-). Catalysed by nucleoside triphosphate pyrophosphatase: GT3921_06355.

Name of this pathway: Metabolic pathways - Geobacillus thermocatenulatus
KEGG pathway gtm01100
